Citrate cycle (TCA cycle) in Eggerthella sinensis
Subsystem of 242230.3 (emmamglass/ProbioticsAndWomensHealth), a genome-scale metabolic model of Eggerthella sinensis. It holds 9 reactions and 77 genes.
The model file names no subsystems; reactions are grouped by the subsystem or pathway that their identifiers have in BiGG, VMH, KEGG or MetaCyc, so a group may be only a fragment of its pathway.
Gene identifiers with a prefix, such as spha:D3Y57_07755, appear to be sequence matches in KEGG and can belong to other species.

1. Complex_II, EC 1.3.5.1
   Succinate + Q <=> Fumarate + QH2  (cytosol)
   Genes: spha:D3Y57_07755 or bcir:C2I06_14410 or sutt:SUTMEG_09610 or ele:Elen_2817 or tjr:TherJR_0234 or dsy:DSY2898 or aeq:AEQU_1390 or sutk:FG381_02390 or ele:Elen_0071 or ssm:Spirs_0850 or aoe:Clos_0588 or eyy:EGYY_08830 or ddt:AAY81_00265 or aeq:AEQU_0279 or eyy:EGYY_24050 or eyy:EGYY_08100 or eyy:EGYY_23980 or ele:Elen_0166 or cbac:JI75_02075 or eyy:EGYY_05730 or amt:Amet_3863 or spl:Spea_0340 or sfr:Sfri_2586 or eyy:EGYY_19010 or ele:Elen_0977 or shi:Shel_03140 or eyy:EGYY_07400 or ele:Elen_0437 or dap:Dacet_1577 or fpra:CG447_11730 or ele:Elen_2354 or pxv:FXF36_03685 or ppan:ESD82_08030 or ele:Elen_2698 or cbac:JI75_08620 or ele:Elen_0125 or ddt:AAY81_06735 or ele:Elen_0486 or eyy:EGYY_26430 or aeq:AEQU_0566 or cace:CACET_c33740 or ele:Elen_1395 or eyy:EGYY_27540 or cbac:JI75_04550 or aeq:AEQU_0199 or gtl:EP073_10910 or ele:Elen_3021 or caba:SBC2_75270 or eyy:EGYY_06130 or gbi:PG2T_03635 or dsy:DSY3139 or aak:AA2016_6611 or ele:Elen_0988 or ele:Elen_0183 or ele:Elen_0629 or shi:Shel_07280 or acel:acsn021_35790 or ele:Elen_0208 or ele:Elen_2826 or eyy:EGYY_02970 or tbe:Trebr_0465 or eyy:EGYY_03360 or ccu:Ccur_01750 or sutt:SUTMEG_05110 or abae:CL176_00560 or eyy:EGYY_24610 or ddt:AAY81_09740 or ele:Elen_0172 or ele:Elen_2796 or fva:FV113G1_13610

2. Fumarate Hydratase, EC 4.2.1.2
   L-Malate <=> H2O + Fumarate  (cytosol)
   Genes: ele:Elen_1143 or ele:Elen_1144

3. Malate Dehydrogenase (Nad), EC 1.1.1.299, 1.1.1.37
   NAD + L-Malate <=> NADH + Oxaloacetate + H+  (cytosol)
   Genes: ele:Elen_1140

4. Citrate Synthase, EC 2.3.3.1, 2.3.3.16, 2.3.3.3
   H2O + Acetyl-CoA + Oxaloacetate => Citrate + CoA + H+  (cytosol)
   Genes: ele:Elen_0085

5. Aconitate Hydratase, EC 4.2.1.3, 4.2.1.4
   Citrate <=> H2O + cis-Aconitate  (cytosol)
   Genes: ele:Elen_2333

6. Aconitate Hydratase, Cytoplasmic, Putative / Citrate Hydro-Lyase/Aconitase, Putative, EC 4.2.1.3
   cis-Aconitate + H2O <=> Isocitrate  (cytosol)
   Genes: ele:Elen_2333

7. Isocitrate:Nadp+ Oxidoreductase, EC 1.1.1.42
   Isocitrate + NADP <=> NADPH + H+ + Oxalosuccinate  (cytosol)
   Genes: ele:Elen_1459

8. IDH (ambiguous), EC 1.1.1.42, 4.1.1.-
   Oxalosuccinate + H+ => CO2 + 2-Oxoglutarate  (cytosol)
   Genes: ele:Elen_1459

9. Isocitrate dehydrogenase (NAD+), EC 1.1.1.286, 1.1.1.41
   NAD + Isocitrate => NADH + CO2 + 2-Oxoglutarate  (cytosol)
   Genes: ele:Elen_2334

Genes: spha:D3Y57_07755, bcir:C2I06_14410, sutt:SUTMEG_09610, ele:Elen_2817, tjr:TherJR_0234, dsy:DSY2898, aeq:AEQU_1390, sutk:FG381_02390, ele:Elen_0071, ssm:Spirs_0850, aoe:Clos_0588, eyy:EGYY_08830, ddt:AAY81_00265, aeq:AEQU_0279, eyy:EGYY_24050, eyy:EGYY_08100, eyy:EGYY_23980, ele:Elen_0166, cbac:JI75_02075, eyy:EGYY_05730, amt:Amet_3863, spl:Spea_0340, sfr:Sfri_2586, eyy:EGYY_19010, ele:Elen_0977, shi:Shel_03140, eyy:EGYY_07400, ele:Elen_0437, dap:Dacet_1577, fpra:CG447_11730, ele:Elen_2354, pxv:FXF36_03685, ppan:ESD82_08030, ele:Elen_2698, cbac:JI75_08620, ele:Elen_0125, ddt:AAY81_06735, ele:Elen_0486, eyy:EGYY_26430, aeq:AEQU_0566, cace:CACET_c33740, ele:Elen_1395, eyy:EGYY_27540, cbac:JI75_04550, aeq:AEQU_0199, gtl:EP073_10910, ele:Elen_3021, caba:SBC2_75270, eyy:EGYY_06130, gbi:PG2T_03635, dsy:DSY3139, aak:AA2016_6611, ele:Elen_0988, ele:Elen_0183, ele:Elen_0629, shi:Shel_07280, acel:acsn021_35790, ele:Elen_0208, ele:Elen_2826, eyy:EGYY_02970, tbe:Trebr_0465, eyy:EGYY_03360, ccu:Ccur_01750, sutt:SUTMEG_05110, abae:CL176_00560, eyy:EGYY_24610, ddt:AAY81_09740, ele:Elen_0172, ele:Elen_2796, fva:FV113G1_13610, ele:Elen_1143, ele:Elen_1144, ele:Elen_0085, ele:Elen_1459, ele:Elen_2334, ele:Elen_1140, ele:Elen_2333